Path2Models BMID000000140994: Streptomycin biosynthesis
Organism: Streptococcus oralis (strain Uo5)
6 reactions and 7 genes.
The model assigns no subsystems; reactions are grouped by the KEGG pathway of their KEGG reaction, so a group may be only a fragment of its pathway. Arrows are two-way because the pipeline did not curate directions.

1. ATP:D-glucose 6-phosphotransferase, EC 2.7.1.1, 2.7.1.2
   H(+) + beta-D-glucose 6-phosphate(2-) + ADP <-> ATP + D-glucopyranose  (intracellular)
   Genes: SOR_0689
   KEGG R00299

2. dTDP-6-deoxy-L-talose:NADP+ 4-oxidoreductase, EC 1.1.1.133, 1.1.1.134
   H(+) + dTDP-4-dehydro-6-deoxy-L-mannose(2-) + NADPH <-> NADP(+) + dTDP-6-deoxy-beta-L-mannose  (intracellular)
   Genes: SOR_1644
   KEGG R02776, R02777

3. dTDPglucose 4,6-hydro-lyase, EC 4.2.1.46
   H2O + dTDP-4-dehydro-6-deoxy-alpha-D-glucose <-> dTDP-alpha-D-glucose  (intracellular)
   Genes: SOR_1645 or MetaCyc_GH8G_1645_MONOMER
   KEGG R06513

4. alpha-D-Glucose 1-phosphate 1,6-phosphomutase, EC 5.4.2.2, 5.4.2.5
   beta-D-glucose 6-phosphate(2-) <-> alpha-D-glucose 1-phosphate(2-)  (intracellular)
   Genes: SOR_0952
   KEGG R08639

5. 1D-myo-inositol-3-phosphate lyase (isomerizing), EC 5.5.1.4
   beta-D-glucose 6-phosphate(2-) <-> 1D-myo-inositol 3-phosphate(2-)  (intracellular)
   KEGG R07324

6. 1D-myo-Inositol 3-phosphate phosphohydrolase, EC 3.1.3.25
   H2O + 1D-myo-inositol 3-phosphate(2-) <-> myo-inositol + phosphate  (intracellular)
   Genes: SOR_0726 or MetaCyc_GH8G_726_MONOMER
   KEGG R01187

Genes: SOR_0689, SOR_0726, MetaCyc_GH8G_726_MONOMER, SOR_1644, SOR_1645, MetaCyc_GH8G_1645_MONOMER, SOR_0952